Folate Metabolism in an organism or community that the file does not name
Subsystem of GCF_016697325.1 (pascalaldo/bigg_models_data), a genome-scale metabolic model of an organism or community that the file does not name. It holds 7 reactions and 6 genes.
The model file names no subsystems; reactions are grouped by the subsystem or pathway that their identifiers have in BiGG, VMH, KEGG or MetaCyc, so a group may be only a fragment of its pathway.

1. Folate reductase (FOLR2), EC 1.5.1.3
   Folate + NADPH + H+ => 7,8-Dihydrofolate + NADP+  (cytosol)
   Genes: CLOINNGCF_016697325_00665
   Rhea 31103, 31104; KEGG R02236; MetaNetX MNXR97400

2. Formate-tetrahydrofolate ligase (FTHFLi), EC 6.3.4.3
   ATP + Formate + 5,6,7,8-Tetrahydrofolate => 10-Formyltetrahydrofolate + ADP + Phosphate  (cytosol)
   Genes: CLOINNGCF_016697325_09735 or CLOINNGCF_016697325_12275
   Rhea 20221, 20222; KEGG R00943; MetaNetX MNXR99672

3. Methenyltetrahydrofolate cyclohydrolase (MTHFC), EC 1.5.1.15, 3.5.4.9
   H2O + 5,10-Methenyltetrahydrofolate <=> 10-Formyltetrahydrofolate + H+  (cytosol)
   Genes: CLOINNGCF_016697325_09735 or CLOINNGCF_016697325_12275
   Rhea 23700, 23701; KEGG R01655; MetaNetX MNXR101748

4. Glycolaldehyde dehydrogenase (GCALDD), EC 1.2.1.21
   Glycolaldehyde + H2O + NAD+ => Glycolate + 2 H+ + NADH  (cytosol)
   Genes: CLOINNGCF_016697325_04050
   Rhea 20001, 20002; KEGG R01333; MetaNetX MNXR100060

5. Methylenetetrahydrofolate dehydrogenase (NADP) (MTHFD), EC 1.5.1.5
   5,10-Methylenetetrahydrofolate + NADP+ <=> 5,10-Methenyltetrahydrofolate + NADPH  (cytosol)
   Genes: CLOINNGCF_016697325_09735
   Rhea 22812, 22813; KEGG R01220; MetaNetX MNXR101749

6. Methylenetetrahydrofolate dehydrogenase  NAD (MTHFD2i), EC 1.5.1.15
   5,10-Methylenetetrahydrofolate + NAD+ => 5,10-Methenyltetrahydrofolate + NADH  (cytosol)
   Genes: CLOINNGCF_016697325_17950
   Rhea 22892, 22893; KEGG R01218; MetaNetX MNXR101750

7. 5 10 methylenetetrahydrofolatereductase  NADPH (MTHFR3), EC 1.5.1.20
   2 H+ + 5,10-Methylenetetrahydrofolate + NADPH => 5-Methyltetrahydrofolate + NADP+  (cytosol)
   Genes: CLOINNGCF_016697325_16080
   Rhea 19817, 19818; KEGG R01224; MetaNetX MNXR101752

Genes: CLOINNGCF_016697325_00665, CLOINNGCF_016697325_09735, CLOINNGCF_016697325_12275, CLOINNGCF_016697325_04050, CLOINNGCF_016697325_17950, CLOINNGCF_016697325_16080